One subsystem of AGORA2 Salmonella enterica subsp enterica serovar Agona str 63 H 87, a genome-scale metabolic model of Salmonella enterica subsp enterica serovar Agona str 63 H 87, version 2.01: 45 reactions and 41 genes.

1. alcophosphamide:NAD+ oxidoreductase
   Aldophosphamide + H+ + NADH <=> Alcophosphamide + NAD+  (cytosol)
   Genes: SA63_RS06530 or SA63_RS07475 or WP_000864936.1 or SA63_RS19590 or WP_000152567.1

2. 2-carboxybenzaldehyde dehydrogenase
   H2O + NAD+ + o-Formylbenzoic acid <=> 2 H+ + NADH + Phthalate  (cytosol)
   Genes: WP_000799940.1 or WP_001289141.1 or SA63_RS08240

3. 2-Hydroxy-6-oxo-6-(2-carboxyphenyl)-hexa-2,4-dienoate hydrolase
   2-Hydroxy-6-oxo-6-(2-carboxyphenyl)-hexa-2,4-dienoate + H2O <=> H+ + 2-Oxopent-4-enoate + Phthalate  (cytosol)
   Genes: WP_001098923.1 or SA63_RS16545

4. 2-Hydroxy-6-oxo-(2-aminophenyl)-hexa-2,4-dienoate benzoylhydrolase
   2-Hydroxy-6-oxo-(2-aminophenyl)-hexa-2,4-dienoate + H2O <=> anthranilate + H+ + 2-Oxopent-4-enoate  (cytosol)
   Genes: SA63_RS16545 or WP_001098923.1

5. 2-Hydroxy-6-oxo-octa-2,4-dienoate acylhydrolase
   2-Hydroxy-6-oxo-octa-2,4-dienoate + H2O <=> H+ + 2-Oxopent-4-enoate + Propionate  (cytosol)
   Genes: SA63_RS16545 or WP_001098923.1

6. Cyclohexylamine:oxygen oxidoreductase (deaminating)
   Cyclohexylamine + H2O + O2 => Cyclohexanone + Hydrogen peroxide + Ammonium  (cytosol)
   Genes: WP_000989185.1 or SA63_RS21295

7. cyclohexane-1,2-dione acylhydrolase (decyclizing)
   6-Oxohexanoate + H+ <=> Cyclohexan-1,2-dione + H2O  (cytosol)
   Genes: SA63_RS22630

8. Cyanohydrin benzaldehyde-lyase
   Cyanohydrin <=> hydrogen cyanide + Ketone  (cytosol)
   Genes: WP_001186148.1

9. cis-2-Chloro-4-carboxymethylenebut-2-en-1,4-olide cis-trans-isomerase
   cis-2-Chlorodienelactone <=> trans-2-Chlorodienelactone  (cytosol)
   Genes: SA63_RS22635

10. cis-3-Chloro-2-propene-1-ol:NAD+ oxidoreductase
   cis-3-Chloro-2-propene-1-ol + NAD+ <=> cis-3-Chloroallyl aldehyde + H+ + NADH  (cytosol)
   Genes: SA63_RS06530 or SA63_RS07475 or WP_000152567.1 or SA63_RS19590 or WP_000864936.1

11. Cephalosporin-C acetylhdrolase
   Cephalosporin C + H2O <=> Acetate + Deacetylcephalosporin C + H+  (cytosol)
   Genes: WP_000213959.1

12. 2,2-Dialkylglycine carboxylyase(amino-transferring)
   2,2-Dialkylglycine + 2 H+ + Pyruvate <=> L-alanine + CO2 + Dialkyl ketone  (cytosol)
   Genes: WP_000780210.1

13. Malonyl-CoA:3,4-dichloroaniline N-malonyltransferase
   3,4-Dichloroaniline + Malonyl-CoA <=> N-(3,4-Dichlorophenyl)-malonamate + CoA  (cytosol)
   Genes: WP_000200329.1 or SA63_RS07395

14. Dichloromethane chloride-lyase (chloride-hydrolysing)
   Dichloromethane + H2O <=> 2 Hydrochloric Acid + formaldehyde  (cytosol)
   Genes: SA63_RS00825 or WP_000281716.1 or SA63_RS17045

15. formaldehyde:NAD+ oxidoreductase (mycothiol-formylating)
   formaldehyde + Mycothiol + NAD+ <=> H+ + NADH + S-Formylmycothiol  (cytosol)
   Genes: SA63_RS08240 or WP_000799940.1 or WP_001289141.1

16. 5,6-dihydro-5-fluorouracil amidohydrolase
   5,6-Dihydro-5-fluorouracil + H2O <=> alpha-Fluoro-beta-ureidopropionic acid + H+  (cytosol)
   Genes: SA63_RS12275

17. 5-deoxy-5-fluorocytidine aminohydrolase
   5-Deoxy-5-fluorocytidine + H2O + H+ <=> 5-Deoxy-5-fluorouridine + Ammonium  (cytosol)
   Genes: SA63_RS04805

18. N-Formimino-L-aspartate iminohydrolase
   H2O + N-Formimino-L-aspartate <=> N-Formyl-L-aspartate + Ammonium  (cytosol)
   Genes: SA63_RS04880

19. ATP:5-fluorodeoxyuridine 5-phosphotransferase
   5-Fluorodeoxyuridine + ATP <=> 5-Fluorodeoxyuridine monophosphate + ADP  (cytosol)
   Genes: WP_001173663.1

20. fluoroacetaldehyde:L-threonine aldehydetransferase
   Fluoroacetaldehyde + L-threonine <=> 4-Fluoro-L-threonine + Acetaldehyde  (cytosol)
   Genes: WP_000588965.1

21. ATP:5-fluorouridine 5-phosphotransferase
   5-Fluorouridine + ATP <=> 5-Fluorouridine monophosphate + ADP  (cytosol)
   Genes: SA63_RS18230 or WP_000806795.1

22. 5-fluorouridine monophosphate:diphosphate phospho-alpha-D-ribosyl-transferase
   5-Fluorouracil + H+ + 5-Phospho-alpha-D-ribose 1-diphosphate <=> 5-Fluorouridine monophosphate + Diphosphate  (cytosol)
   Genes: SA63_RS02070 or WP_000334205.1

23. ATP:guanidinoethyyl-methyl-phosphate phosphotransferase
   ATP + Guanidinoethyl methyl phosphate <=> ADP + H+ + N-Phosphoguanidinoethyl methyl phosphate  (cytosol)
   Genes: SA63_RS12150 or WP_000529555.1

24. Trichloroethanol:NAD+ Oxidoreductase, EC 1.1.1.1
   Chloral Hydrate + H+ + NADH => Trichloroethanol + H2O + NAD+  (cytosol)
   Genes: SA63_RS06530 or WP_000864936.1 or WP_000152567.1 or SA63_RS19590 or SA63_RS07475

25. 4-Hydroxymethylsalicylaldehyde: NAD+ Oxidoreductase
   2-Hydroxy-4-hydroxymethyl-benzaldehyde + H2O + NAD+ <=> 4-Hydroxymethylsalicylate + 2 H+ + NADH  (cytosol)
   Genes: SA63_RS08240 or WP_000799940.1 or WP_001289141.1

26. 1-Hydroxy-2-naphthaldehyde: NAD+ Oxidoreductase
   1-Hydroxy-2-naphthaldehyde + H2O + NAD+ <=> 1-Hydroxy-2-naphthoate + 2 H+ + NADH  (cytosol)
   Genes: WP_000799940.1 or WP_001289141.1 or SA63_RS08240

27. 2-hydroxy-6-oxocyclohexane-1-carbonyl-CoA hydrolase (decyclizing)
   6-Oxo-2-hydroxycyclohexane-1-carboxyl-CoA + H2O <=> 3-Hydroxypimelyl-CoA + H+  (cytosol)
   Genes: WP_000425488.1 or SA63_RS22545

28. 6-oxocyclohex-1-ene-1-carbonyl-CoA hydrolase (decyclizing)
   6-Ketoxycyclohex-1-ene-1-carboxyl-CoA + 2 H2O <=> 3-Hydroxypimelyl-CoA + H+  (cytosol)
   Genes: SA63_RS16545 or WP_001098923.1

29. 4-hydroxy-5-phenyltetrahydro-1,3-oxazin-2-one:NAD+ oxidoreductase
   4-Hydroxy-5-phenyltetrahydro-1,3-oxazin-2-one + NAD+ <=> 5-Phenyl-1,3-oxazinane-2,4-dione + H+ + NADH  (cytosol)
   Genes: WP_000152567.1 or SA63_RS19590 or WP_000864936.1 or SA63_RS07475 or SA63_RS06530

30. 3-Isopropylbut-3-enoyl-CoA thioesterase
   3-Isopropylbut-3-enoyl-CoA + H2O <=> 3-Isopropylbut-3-enoic acid + CoA + 2 H+  (cytosol)
   Genes: SA63_RS22545 or WP_000425488.1

31. 4-Isopropenyl-2-oxy-cyclohexanecarboxyl-CoA Hydrolase
   4-Isopropenyl-2-ketocyclohexane-1-carboxyl-CoA + H2O <=> 3-Isopropenylpimelyl-CoA + H+  (cytosol)
   Genes: WP_001098923.1 or SA63_RS16545

32. 2-Ketocyclohexane-1-carboxyl-CoA Hydrolase
   2-Oxocyclohexane-1-carbonyl-CoA + H2O <=> 2 H+ + Pimeloyl-CoA  (cytosol)
   Genes: SA63_RS22545 or WP_000425488.1

33. ATP:5-methyldeoxycytidine-5-phosphate phosphotransferase
   ATP + Deoxy-5-methylcytidylate <=> 5-Methyldeoxycytidine diphosphate + ADP  (cytosol)
   Genes: WP_000224567.1

34. 3-Methylsalicylaldehyde: NAD+ Oxidoreductase
   H2O + 2-Hydroxy-3-methylbenzaldehyde + NAD+ <=> 3-Methylsalicylate + 2 H+ + NADH  (cytosol)
   Genes: SA63_RS08240 or WP_001289141.1 or WP_000799940.1

35. 1-Naphthaldehyde: NAD+ Oxidoreductase
   1-Naphthaldehyde + H2O + NAD+ <=> alpha-Naphthoic acid + 2 H+ + NADH  (cytosol)
   Genes: WP_001289141.1 or WP_000799940.1 or SA63_RS08240

36. 2-Naphthaldehyde: NAD+ Oxidoreductase
   2-Naphthaldehyde + H2O + NAD+ <=> beta-Naphthoic acid + 2 H+ + NADH  (cytosol)
   Genes: SA63_RS08240 or WP_000799940.1 or WP_001289141.1

37. 6-Oxo-2-hydroxy-7-(4-chlorophenyl)-3,8,8-trichloroocta-2E,4E,7E-trienoate hydrolase
   6-Oxo-2-hydroxy-7-(4-chlorophenyl)-3,8,8-trichloroocta-2E,4E,7E- trienoate + H2O <=> 2-(4-Chlorophenyl)-3,3-dichloropropenoate + H+ + 2-Hydroxy-3-chloropenta-2,4-dienoate  (cytosol)
   Genes: WP_001098923.1 or SA63_RS16545

38. Penicillin hydrolase
   H2O + Penicillin <=> H+ + Penicilloic acid  (cytosol)
   Genes: SA63_RS12275

39. Penicillin G Hydrolase
   H2O + Penicillin G => Benzylpenicilloic acid + H+  (cytosol)
   Genes: SA63_RS12275

40. Paraoxon Hydrolase
   H2O + Paraoxon <=> 4-nitrophenolate + Diethylphosphoric acid + H+  (cytosol)
   Genes: WP_001079739.1 or SA63_RS05350

41. Parathion Hydrolase
   H2O + Parathion <=> 4-nitrophenolate + Diethylthiophosphoric acid + H+  (cytosol)
   Genes: WP_001079739.1 or SA63_RS05350

42. 2-phenyl-1,3-propanediol monocarbamate:NAD+ oxidoreductase
   2-Phenyl-1,3-propanediol monocarbamate + NAD+ <=> 3-Carbamoyl-2-phenylpropionaldehyde + H+ + NADH  (cytosol)
   Genes: SA63_RS07475 or WP_000864936.1 or WP_000152567.1 or SA63_RS19590 or SA63_RS06530

43. trans-3-Chloro-2-propene-1-ol:NAD+ oxidoreductase
   NAD+ + trans-3-Chloro-2-propene-1-ol <=> H+ + NADH + trans-3-Chloroallyl aldehyde  (cytosol)
   Genes: SA63_RS07475 or WP_000864936.1 or WP_000152567.1 or SA63_RS19590 or SA63_RS06530

44. 6-thioinosine 5-monophosphate:NAD+ oxidoreductase
   6-Thioinosine 5-monophosphate + H2O + NAD+ <=> 6-Thioxanthine 5-monophosphate + H+ + NADH  (cytosol)
   Genes: WP_000944174.1

45. ATP:viomycin O-phosphotransferase
   ATP + Viomycin <=> ADP + H+ + O-Phosphoviomycin  (cytosol)
   Genes: WP_000002900.1 or SA63_RS18480

Genes: SA63_RS06530, SA63_RS07475, WP_000864936.1, SA63_RS19590, WP_000152567.1, WP_000799940.1, WP_001289141.1, SA63_RS08240, WP_000989185.1, SA63_RS21295, SA63_RS22630, WP_001186148.1, SA63_RS22635, WP_000213959.1, WP_000780210.1, WP_000200329.1, SA63_RS07395, SA63_RS00825, WP_000281716.1, SA63_RS17045, SA63_RS12275, SA63_RS04805, SA63_RS04880, WP_001173663.1, WP_000588965.1, SA63_RS18230, WP_000806795.1, SA63_RS02070, WP_000334205.1, SA63_RS12150, WP_000529555.1, SA63_RS16545, WP_001098923.1, WP_000425488.1, SA63_RS22545, WP_000224567.1, WP_001079739.1, SA63_RS05350, WP_000944174.1, WP_000002900.1, SA63_RS18480

Subsystem: Xenobiotics metabolism